One subsystem of filtered-Reactions.tbl (DriesClose/Validation-PaRMMoSaHN), a genome-scale metabolic model of an organism or community that the file does not name: 43 reactions and 4 genes.

- CoA + 3-Oxoadipyl-CoA -> Acetyl-CoA + Succinyl-CoA in the cytosol. Succinyl-CoA:acetyl-CoA C-acyltransferase (EC 2.3.1.9, 2.3.1.16), encoded by EGBHEG_13825 or EGBHEG_24725.
- Acetyl-CoA + Propionyl-CoA <-> CoA + 2-Methylacetoacetyl-CoA in the cytosol. acetyl-CoA:propanoyl-CoA 2-C-acetyltransferase (EC 2.3.1.9, 2.3.1.16), encoded by EGBHEG_13825 or EGBHEG_24725.
- Acetyl-CoA + Butyryl-CoA <-> CoA + 3-Oxohexanoyl-CoA in the cytosol. butanoyl-CoA:acetyl-CoA C-butanoyltransferase (EC 2.3.1.9, 2.3.1.16), encoded by EGBHEG_13825 or EGBHEG_24725.
- NAD + (S)-Hydroxyhexanoyl-CoA <-> H+ + NADH + 3-Oxohexanoyl-CoA in the cytosol. (S)-Hydroxyhexanoyl-CoA:NAD+ oxidoreductase (EC 1.1.1.35), encoded by EGBHEG_23535.
- Acetyl-CoA + Octanoyl-CoA <-> CoA + 3-Oxodecanoyl-CoA in the cytosol. Octanoyl-CoA:acetyl-CoA C-acyltransferase (EC 2.3.1.9, 2.3.1.16), encoded by EGBHEG_13825 or EGBHEG_24725.
- NAD + (S)-Hydroxydecanoyl-CoA <-> H+ + NADH + 3-Oxodecanoyl-CoA in the cytosol. (S)-Hydroxydecanoyl-CoA:NAD+ oxidoreductase (EC 1.1.1.35), encoded by EGBHEG_23535.
- Acetyl-CoA + Myristoyl-CoA <-> CoA + 3-Oxopalmitoyl-CoA in the cytosol. myristoyl-CoA:acetylCoA C-myristoyltransferase (EC 2.3.1.9, 2.3.1.16), encoded by EGBHEG_13825 or EGBHEG_24725.
- NAD + (S)-3-Hydroxyhexadecanoyl-CoA <-> H+ + NADH + 3-Oxopalmitoyl-CoA in the cytosol. (S)-3-Hydroxyhexadecanoyl-CoA:NAD+ oxidoreductase (EC 1.1.1.35), encoded by EGBHEG_23535.
- Acetyl-CoA + Decanoyl-CoA <-> CoA + 3-Oxododecanoyl-CoA in the cytosol. Decanoyl-CoA:acetyl-CoA C-acyltransferase (EC 2.3.1.9, 2.3.1.16), encoded by EGBHEG_13825 or EGBHEG_24725.
- NAD + (S)-3-Hydroxydodecanoyl-CoA <-> H+ + NADH + 3-Oxododecanoyl-CoA in the cytosol. (S)-3-Hydroxydodecanoyl-CoA:NAD+ oxidoreductase (EC 1.1.1.35), encoded by EGBHEG_23535.
- Acetyl-CoA + Hexanoyl-CoA <-> CoA + 3-Oxooctanoyl-CoA in the cytosol. Hexanoyl-CoA:acetyl-CoA C-acyltransferase (EC 2.3.1.9, 2.3.1.16), encoded by EGBHEG_13825 or EGBHEG_24725.
- NAD + (S)-Hydroxyoctanoyl-CoA <-> H+ + NADH + 3-Oxooctanoyl-CoA in the cytosol. (S)-Hydroxyoctanoyl-CoA:NAD+ oxidoreductase (EC 1.1.1.35), encoded by EGBHEG_23535.
- CoA + Benzoyl acetyl-CoA <-> H+ + Acetyl-CoA + Benzoyl-CoA in the cytosol. rxn03796 (EC 2.3.1.9, 2.3.1.16), encoded by EGBHEG_13825 or EGBHEG_24725.
- Acetyl-CoA + Acyl-CoA <-> CoA + 3-Oxoacyl-CoA in the cytosol. Acyl-CoA:acetyl-CoA C-acyltransferase (EC 2.3.1.9, 2.3.1.16), encoded by EGBHEG_13825 or EGBHEG_24725.
- NAD + (S)-3-Hydroxyacyl-CoA <-> H+ + NADH + 3-Oxoacyl-CoA in the cytosol. (3S)-3-Hydroxyacyl-CoA:NAD+ oxidoreductase (EC 1.1.1.35), encoded by EGBHEG_23535.
- Acetyl-CoA + Lauroyl-CoA <-> CoA + 3-Oxotetradecanoyl-CoA in the cytosol. Lauroyl-CoA:acetyl-CoA C-acyltransferase (EC 2.3.1.9, 2.3.1.16), encoded by EGBHEG_13825 or EGBHEG_24725.
- H+ + NADH + 3-Oxotetradecanoyl-CoA -> NAD + (S)-3-Hydroxytetradecanoyl-CoA in the cytosol. (S)-3-Hydroxytetradecanoyl-CoA:NAD+ oxidoreductase (EC 1.1.1.35), encoded by EGBHEG_23535.
- Acetyl-CoA + OPC6-CoA <-> CoA + 3-Oxo-OPC8-CoA in the cytosol. rxn07681 (EC 2.3.1.9, 2.3.1.16), encoded by EGBHEG_13825 or EGBHEG_24725.
- NAD + 3-Hydroxy-OPC8-CoA <-> H+ + NADH + 3-Oxo-OPC8-CoA in the cytosol. rxn07680 (EC 1.1.1.35), encoded by EGBHEG_23535.
- Acetyl-CoA + OPC4-CoA <-> CoA + 3-Oxo-OPC6-CoA in the cytosol. rxn07685 (EC 2.3.1.9, 2.3.1.16), encoded by EGBHEG_13825 or EGBHEG_24725.
- NAD + 3-Hydroxy-OPC6-CoA <-> H+ + NADH + 3-Oxo-OPC6-CoA in the cytosol. rxn07684 (EC 1.1.1.35), encoded by EGBHEG_23535.
- Acetyl-CoA + (+)-7-Isojasmonic acid CoA <-> CoA + 3-Oxo-OPC4-CoA in the cytosol. rxn07689 (EC 2.3.1.9, 2.3.1.16), encoded by EGBHEG_13825 or EGBHEG_24725.
- NAD + 3-Hydroxy-OPC4-CoA <-> H+ + NADH + 3-Oxo-OPC4-CoA in the cytosol. rxn07688 (EC 1.1.1.35), encoded by EGBHEG_23535.
- Acetyl-CoA + (4Z,7Z,10Z,13Z,16Z,19Z)-Docosahexaenoyl-CoA <-> CoA + (6Z,9Z,12Z,15Z,18Z,21Z)-3-Oxotetracosahexa-6,9,12,15,18,21-enoyl-CoA in the cytosol. rxn07727 (EC 2.3.1.9, 2.3.1.16), encoded by EGBHEG_13825 or EGBHEG_24725.
- Acetyl-CoA + (4Z,7Z,10Z,13Z,16Z)-Docosapentaenoyl-CoA <-> CoA + (6Z,9Z,12Z,15Z,18Z)-3-Oxotetracosapenta-6,9,12,15,18-enoyl-CoA in the cytosol. rxn07743 (EC 2.3.1.9, 2.3.1.16), encoded by EGBHEG_13825 or EGBHEG_24725.
- CoA + 7-Methyl-3-oxo-6-octenoyl-CoA <-> Acetyl-CoA + 5-Methylhex-4-enoyl-CoA in the cytosol. 7-methyl-3-oxo-6-octenoyl-CoA:acetyl-CoA C-acyltransferase (EC 2.3.1.9, 2.3.1.16), encoded by EGBHEG_13825 or EGBHEG_24725.
- CoA + 5-Methyl-3-oxo-4-hexenoyl-CoA <-> H+ + Acetyl-CoA + Dimethylacryloyl-CoA in the cytosol. 3-methylcrotonyl-CoA:acetyl-CoA C-acyltransferase (EC 2.3.1.9, 2.3.1.16), encoded by EGBHEG_13825 or EGBHEG_24725.
- NAD + (S)-3-Hydroxybutyryl-CoA <-> H+ + NADH + Acetoacetyl-CoA in the cytosol. (S)-3-Hydroxybutanoyl-CoA:NAD+ oxidoreductase (EC 1.1.1.35), encoded by EGBHEG_23535.
- NAD + 3alpha,7alpha,24-Trihydroxy-5beta-cholestanoyl-CoA <-> H+ + NADH + 3alpha,7alpha-Dihydroxy-5beta-24-oxocholestanoyl-CoA in the cytosol. 3alpha,7alpha,24-trihydroxy-5beta-cholestanoyl-CoA:NAD+ oxidoreductase (EC 1.1.1.35), encoded by EGBHEG_23535.
- CoA + 3alpha,7alpha-Dihydroxy-5beta-24-oxocholestanoyl-CoA -> Propionyl-CoA + Chenodeoxyglycocholoyl-CoA in the cytosol. acetyl-CoA C-acyltransferase, putative / 3-ketoacyl-CoA thiolase, putative (EC 2.3.1.9, 2.3.1.16), encoded by EGBHEG_13825 or EGBHEG_24725.
- NAD + 3alpha,7alpha,12alpha,24-Tetrahydroxy-5beta-cholestanoyl-CoA <-> H+ + NADH + 3alpha,7alpha,12alpha-Trihydroxy-5beta-24-oxocholestanoyl-CoA in the cytosol. 3alpha,7alpha,12alpha,24-tetrahydroxy-5beta-cholestanoyl-CoA:NAD+ oxidoreductase (EC 1.1.1.35), encoded by EGBHEG_23535.
- NAD + (24R,25R)-3alpha,7alpha,12alpha,24-Tetrahydroxy-5beta-cholestan-26- oyl-CoA <-> H+ + NADH + 3alpha,7alpha,12alpha-Trihydroxy-5beta-24-oxocholestanoyl-CoA in the cytosol. 3alpha,7alpha,12alpha,24-tetrahydroxy-5beta-cholestanoyl-CoA:NAD+ oxidoreductase (EC 1.1.1.35), encoded by EGBHEG_23535.
- NAD + (Hydroxymethylphenyl)succinyl-CoA <-> H+ + NADH + Benzoylsuccinyl-CoA in the cytosol. (3S)-3-Hydroxyacyl-CoA:NAD+ oxidoreductase (EC 1.1.1.35), encoded by EGBHEG_23535.
- H+ + NADH + 3-Oxoadipyl-CoA -> NAD + (3S)-3-Hydroxyadipyl-CoA in the cytosol. (S)-3-hydroxyacyl-CoA:NAD+ oxidoreductase (EC 1.1.1.35), encoded by EGBHEG_23535.
- NAD + 3-Hydroxy-5-methylhex-4-enoyl-CoA <-> H+ + NADH + 5-Methyl-3-oxo-4-hexenoyl-CoA in the cytosol. 3-hydroxy-5-methylhex-4-enoyl-CoA:NAD+ oxidoreductase (EC 1.1.1.35), encoded by EGBHEG_23535.
- NAD + (S)-3-Hydroxyoctadecanoyl-CoA -> H+ + NADH + 3-Oxostearoyl-CoA in the cytosol. 3-hydroxyacyl-CoA dehydrogenase (3-oxooctadecanoyl-CoA) (EC 1.1.1.35), encoded by EGBHEG_23535.
- CoA + 3-Oxostearoyl-CoA -> H+ + Acetyl-CoA + Palmitoyl-CoA in the cytosol. 3-ketoacyl-CoA thiolase (EC 2.3.1.9, 2.3.1.16), encoded by EGBHEG_13825 or EGBHEG_24725.
- O2 + Palmitoyl-CoA -> H2O2 + (2E)-Hexadecenoyl-CoA in the cytosol. acyl-CoA oxidase (hexadecanoyl-CoA), peroxisomal (EC 1.3.3.6), encoded by EGBHEG_25185.
- H+ + O2 + strcoa -> H2O2 + (2E)-Octadecenoyl-CoA in the cytosol. acyl-CoA oxidase (octadecanoyl-CoA), peroxisomal (EC 1.3.3.6), encoded by EGBHEG_25185.
- O2 + Myristoyl-CoA -> H2O2 + (2E)-Tetradecenoyl-CoA in the cytosol. acyl-CoA oxidase (EC 1.3.3.6), encoded by EGBHEG_25185.
- O2 + Lauroyl-CoA -> H2O2 + (2E)-Dodecenoyl-CoA in the cytosol. acyl-CoA oxidase (dodecanoyl-CoA), peroxisomal (EC 1.3.3.6), encoded by EGBHEG_25185.
- O2 + Decanoyl-CoA -> H2O2 + (2E)-Decenoyl-CoA in the cytosol. acyl-CoA oxidase (decanoyl-CoA), peroxisomal (EC 1.3.3.6), encoded by EGBHEG_25185.
- NAD + (2R)-3-hydroxy-2-methylpropanoate <-> H+ + NADH + (2S)-2-methyl-3-oxopropanoate in the cytosol. 3-Hydroxy-2-methylpropanoate:NAD+ oxidoreductase (EC 1.1.1.35), encoded by EGBHEG_23535.

Subsystem: fatty acid beta-oxidation VI (peroxisome)